Pathway: Cyanoamino acid metabolism - Synechococcus sp. CC9311
KEGG pathway syg00460
Organism: Synechococcus sp. CC9311 (Prokaryotes > Bacteria > Cyanobacteriota > Synechococcus)
Genes are placed on KEGG's reference pathway by orthology. The organism may not use every step.
Class: Metabolism > Metabolism of other amino acids

[Reactions]
L-Asparagine => L-Aspartate. L-Asparagine + H2O <=> L-Aspartate + Ammonia (R00485, EC 3.5.1.1). Catalysed by L-asparaginase: sync_1200, ansB (sync_2665).
Dhurrin => (S)-4-Hydroxymandelonitrile. Dhurrin + H2O <=> (S)-4-Hydroxymandelonitrile + beta-D-Glucose (R10035, EC 3.2.1.21). Catalysed by beta-glucosidase: sync_2563.
Glycine <=> L-Serine. 5,10-Methylenetetrahydrofolate + Glycine + H2O <=> Tetrahydrofolate + L-Serine (R00945, EC 2.1.2.1). Catalysed by glycine hydroxymethyltransferase: glyA (sync_0300).
Prunasin => Mandelonitrile. Prunasin + H2O <=> Mandelonitrile + D-Glucose (R02558, EC 3.2.1.21). Catalysed by beta-glucosidase: sync_2563.
Amygdalin => Prunasin. Prunasin + D-Glucose <=> Amygdalin + H2O (R02985, EC 3.2.1.21). Catalysed by beta-glucosidase: sync_2563.
Lotaustralin => (2R)-2-Hydroxy-2-methylbutanenitrile. Lotaustralin + H2O <=> (2R)-2-Hydroxy-2-methylbutanenitrile + beta-D-Glucose (R10039, EC 3.2.1.21). Catalysed by beta-glucosidase: sync_2563.
Linamarin => Acetone cyanohydrin. Linamarin + H2O <=> Acetone cyanohydrin + beta-D-Glucose (R10040, EC 3.2.1.21). Catalysed by beta-glucosidase: sync_2563.
